AGORA2 Helicobacter pylori 52: Urea cycle
Organism: Helicobacter pylori 52
6 reactions and 9 genes.
Reactions are grouped by the subsystem they have in other AGORA2 strains.

1. Acetylornithine deacetylase, reversible (ACODAr), EC 3.5.1.14, 3.5.1.16
   N(2)-acetyl-L-ornithine + H2O <-> Acetate + Ornithine  (cytoplasm)
   Genes: WP_000339234.1
   MetaNetX MNXR30607

2. Glycine Amidinotransferase, Cytosolic (GLYAMDTRc), EC 2.1.4.1
   L-arginine + Glycine <-> guanidinoacetic acid + Ornithine  (cytoplasm)
   Genes: WP_001155052.1 or HPKB_RS07065
   MetaNetX MNXR100312

3. Ornithine Decarboxylase (ORNDC), EC 4.1.1.17
   H+ + Ornithine -> CO2 + Putrescine  (cytoplasm)
   Genes: HPKB_RS01520 or WP_000483631.1
   Rhea 22967; KEGG R00670; MetaNetX MNXR102209

4. Spermidine Synthase (SPMS), EC 2.5.1.16
   S-Adenosylmethioninamine + Putrescine -> 5-Methylthioadenosine + H+ + Spermidine  (cytoplasm)
   Genes: OW489_RS04700 or HPKB_RS02625
   KEGG R01920; MetaNetX MNXR95860

5. Arginase (ARGN), EC 3.5.3.1
   L-arginine + H2O -> Ornithine + Urea  (cytoplasm)
   Genes: WP_000604385.1 or HPKB_RS07280
   Rhea 20572; KEGG R00551; MetaNetX MNXR95945

6. L-Glutamate 5-Semialdehyde Dehydratase (Spontaneous) (G5SADs)
   L-Glutamate 5-semialdehyde -> 1-Pyrroline-5-carboxylate + H2O + H+  (cytoplasm)
   Rhea 28237; KEGG R03314; MetaNetX MNXR99897